tRNA charging in Lactiplantibacillus plantarum WCFS1
Subsystem of iBT721_standlized (Lactobacillus_reuteri_MM41A_GEM), a genome-scale metabolic model of Lactiplantibacillus plantarum WCFS1. It holds 18 reactions and 23 genes.
The model file names no subsystems; reactions are grouped by the subsystem or pathway that their identifiers have in BiGG, VMH, KEGG or MetaCyc, so a group may be only a fragment of its pathway.

1. Alanyl tRNA synthetase, EC 6.1.1.7
   L-Alanine + ATP(4-) + tRNA(Ala) → L-Alanyl-tRNA(Ala) + AMP + proton + Diphosphate  (cytosol)
   Genes: lp_2277

2. Arginyl tRNA synthetase, EC 6.1.1.19
   L-Arginine + ATP(4-) + tRNA(Arg) → AMP + L-Arginyl-tRNA(Arg) + proton + Diphosphate  (cytosol)
   Genes: lp_1391

3. Asparaginyl tRNA synthetase, EC 6.1.1.22
   L-Asparagine + ATP(4-) + tRNA(Asn) → AMP + L-Asparaginyl-tRNA(Asn) + proton + Diphosphate  (cytosol)
   Genes: lp_1740 or lp_0956

4. Aspartyl tRNA synthetase, EC 6.1.1.12, 6.1.1.23
   L-Aspartate + ATP(4-) + tRNA(Asp) → AMP + L-Aspartyl-tRNA(Asp) + proton + Diphosphate  (cytosol)
   Genes: lp_1980

5. Cysteinyl tRNA synthetase, EC 6.1.1.15, 6.1.1.16
   ATP(4-) + L-Cysteine + tRNA(Cys) → AMP + L-Cysteinyl-tRNA(Cys) + proton + Diphosphate  (cytosol)
   Genes: lp_0610

6. Glycyl tRNA synthetase, EC 6.1.1.14
   ATP(4-) + Glycine + tRNA(Gly) → AMP + Glycyl-tRNA(Gly) + proton + Diphosphate  (cytosol)
   Genes: lp_1964 and lp_1965

7. Histidyl tRNA synthetase, EC 6.1.1.21
   ATP(4-) + L-Histidine + tRNA(His) → AMP + proton + L-Histidyl-tRNA(His) + Diphosphate  (cytosol)
   Genes: lp_2561 or lp_1981

8. Isoleucyl tRNA synthetase, EC 6.1.1.5
   ATP(4-) + L-Isoleucine + tRNA(Ile) → AMP + proton + L-Isoleucyl-tRNA(Ile) + Diphosphate  (cytosol)
   Genes: lp_2187

9. Leucyl tRNA synthetase, EC 6.1.1.4
   ATP(4-) + L-Leucine + tRNA(Leu) → AMP + proton + L-Leucyl-tRNA(Leu) + Diphosphate  (cytosol)
   Genes: lp_1316

10. Lysyl tRNA synthetase, EC 6.1.1.6
   ATP(4-) + L-Lysine + tRNA(Lys) → AMP + proton + L-Lysine-tRNA (Lys) + Diphosphate  (cytosol)
   Genes: lp_0550

11. Methionyl tRNA synthetase, EC 6.1.1.10
   ATP(4-) + L-Methionine + tRNA(Met) → AMP + proton + L-Methionyl-tRNA (Met) + Diphosphate  (cytosol)
   Genes: lp_0454

12. Phenylalanyl tRNA synthetase, EC 6.1.1.20
   ATP(4-) + L-Phenylalanine + tRNA(Phe) → AMP + proton + L-Phenylalanyl-tRNA(Phe) + Diphosphate  (cytosol)
   Genes: lp_1558 and lp_1559

13. Prolyl tRNA synthetase, EC 6.1.1.15
   ATP(4-) + L-Proline + tRNA(Pro) → AMP + proton + Diphosphate + L-Prolyl-tRNA(Pro)  (cytosol)
   Genes: lp_2048

14. Seryl tRNA synthetase, EC 6.1.1.11
   ATP(4-) + L-Serine + tRNA(Ser) → AMP + proton + Diphosphate + L-Seryl-tRNA(Ser)  (cytosol)
   Genes: lp_1012 or lp_0501

15. Threonyl tRNA synthetase, EC 6.1.1.3
   ATP(4-) + L-Threonine + tRNA(Thr) → AMP + proton + Diphosphate + L-Threonyl-tRNA(Thr)  (cytosol)
   Genes: lp_1514

16. Tryptophanyl tRNA synthetase, EC 6.1.1.2
   ATP(4-) + tRNA(Trp) + L-Tryptophan → AMP + proton + Diphosphate + L-Tryptophanyl-tRNA(Trp)  (cytosol)
   Genes: lp_0434

17. Tyrosyl tRNA synthetase, EC 6.1.1.1
   ATP(4-) + tRNA(Tyr) + L-Tyrosine → AMP + proton + Diphosphate + L-Tyrosyl-tRNA(Tyr)  (cytosol)
   Genes: lp_2807

18. Valyl tRNA synthetase, EC 6.1.1.9
   ATP(4-) + tRNA(Val) + L-Valine → AMP + proton + Diphosphate + L-Valyl-tRNA(Val)  (cytosol)
   Genes: lp_2322